Transport, Outer Membrane Porin in Achromobacter xylosoxidans
Subsystem of Achromobacter xylosoxidans GCA_001276035.1 (cristalzucsd/Achromobacter_xylosoxidans), a genome-scale metabolic model of Achromobacter xylosoxidans. It holds 92 reactions and 38 genes.
The model file names no subsystems; reactions are grouped by the subsystem or pathway that their identifiers have in BiGG, VMH, KEGG or MetaCyc, so a group may be only a fragment of its pathway.

reaction | equation | compartment | EC | gene rule | PMID
26DAHtex: Meso-2,6-Diaminoheptanedioate transport via diffusion (extracellular to periplasm) | Meso-2,6-Diaminoheptanedioate [extracellular] <=> Meso-2,6-Diaminoheptanedioate [periplasm] | several | - | G_KOQ49855__46__1 [KOQ49855.1] | -
ACtex: Acetate transport via diffusion (extracellular to periplasm) | Acetate [extracellular] <=> Acetate [periplasm] | several | - | G_KOQ49596__46__1 [KOQ49596.1] | -
GLUtex: L-glutamate transport via diffusion (extracellular to periplasm) | L-Glutamate [extracellular] <=> L-Glutamate [periplasm] | several | - | - | -
GLYtex: Glycine transport via diffusion (extracellular to periplasm) | Glycine [extracellular] <=> Glycine [periplasm] | several | - | - | -
GLYCtex: Glycerol transport via diffusion (extracellular to periplasm) | Glycerol [extracellular] <=> Glycerol [periplasm] | several | - | - | -
Htex: Proton transport via diffusion (extracellular to periplasm) | H+ [extracellular] <=> H+ [periplasm] | several | - | - | -
H2Otex: H2O transport via diffusion (extracellular to periplasm) | H2O [extracellular] <=> H2O [periplasm] | several | - | - | -
GALCTNtex: D-galactonate transport via diffusion (extracellular to periplasm) | D-Galactonate [extracellular] <=> D-Galactonate [periplasm] | several | - | G_KOQ47915__46__1 [KOQ47915.1] or G_KOQ53548__46__1 [KOQ53548.1] or G_KOQ47626__46__1 [KOQ47626.1] or G_KOQ39633__46__1 [KOQ39633.1] | -
GAMtex: D-glucosamine transport via diffusion (extracellular to periplasm) | D-Glucosamine [extracellular] <=> D-Glucosamine [periplasm] | several | - | - | -
GBBTNtex: Gamma-butyrobetaine transport via diffusion (extracellular to periplasm) | Gamma-butyrobetaine [extracellular] <=> Gamma-butyrobetaine [periplasm] | several | - | G_KOQ51341__46__1 [KOQ51341.1] | -
L_LACtex: L-lactate transport via diffusion (extracellular to periplasm) | L-Lactate [extracellular] <=> L-Lactate [periplasm] | several | - | - | -
HIStex: L-histidine transport via diffusion (extracellular to periplasm) | L-Histidine [extracellular] <=> L-Histidine [periplasm] | several | - | G_KOQ53849__46__1 [KOQ53849.1] | -
HXAtex: Hexanoate transport via diffusion (extracellular to periplasm) | Hexanoate (n-C6:0) [extracellular] <=> Hexanoate (n-C6:0) [periplasm] | several | - | - | -
HYXNtex: Hypoxanthine transport via diffusion (extracellular to periplasm) | Hypoxanthine [extracellular] <=> Hypoxanthine [periplasm] | several | - | - | -
ILEtex: L-isoleucine transport via diffusion (extracellular to periplasm) | L-Isoleucine [extracellular] <=> L-Isoleucine [periplasm] | several | - | - | -
INSTtex: Inositol transport via diffusion (extracellular to periplasm) | Myo-Inositol [extracellular] <=> Myo-Inositol [periplasm] | several | - | G_KOQ53855__46__1 [KOQ53855.1] | -
Ktex: Potassium transport via diffusion (extracellular to periplasm) | Potassium [extracellular] <=> Potassium [periplasm] | several | - | - | -
GLCNtex: D-gluconate transport via diffusion (extracellular to periplasm) | D-Gluconate [extracellular] <=> D-Gluconate [periplasm] | several | - | - | -
GLNtex: L-glutamine transport via diffusion (extracellular to periplasm) | L-Glutamine [extracellular] <=> L-Glutamine [periplasm] | several | - | - | -
O2tex: Oxygen transport via diffusion (extracellular to periplasm) | O2 [extracellular] <=> O2 [periplasm] | several | - | - | -
ASPtex: L-aspartate transport via diffusion (extracellular to periplasm) | L-Aspartate [extracellular] <=> L-Aspartate [periplasm] | several | - | - | -
PHEtex: L-phenylalanine transport via diffusion (extracellular to periplasm) | L-Phenylalanine [extracellular] <=> L-Phenylalanine [periplasm] | several | - | - | -
PItex: Phosphate transport via diffusion (extracellular to periplasm) | Phosphate [extracellular] <=> Phosphate [periplasm] | several | - | - | -
LYStex: L-lysine transport via diffusion (extracellular to periplasm) | L-Lysine [extracellular] <=> L-Lysine [periplasm] | several | - | - | -
FRUtex: D-fructose transport via diffusion (extracellular to periplasm) | D-Fructose [extracellular] <=> D-Fructose [periplasm] | several | - | - | -
FUMtex: Fumarate transport via diffusion (extracellular to periplasm) | Fumarate [extracellular] <=> Fumarate [periplasm] | several | - | - | -
FE2tex: Iron (II) transport via diffusion (extracellular to periplasm) | Fe2+ [extracellular] <=> Fe2+ [periplasm] | several | - | G_KOQ52688__46__1 [KOQ52688.1] or G_KOQ35983__46__1 [KOQ35983.1] | -
NO2tex: Nitrite transport via diffusion (extracellular to periplasm) | Nitrite [extracellular] <=> Nitrite [periplasm] | several | - | G_KOQ49125__46__1 [KOQ49125.1] or G_KOQ49126__46__1 [KOQ49126.1] | -
PNTOtex: Pantothenate transport via diffusion (extracellular to periplasm) | (R)-Pantothenate [extracellular] <=> (R)-Pantothenate [periplasm] | several | - | - | -
UREAtex: Urea transport via diffusion (extracellular to periplasm) | Urea [extracellular] <=> Urea [periplasm] | several | - | - | -
VALtex: L-valine transport via diffusion (extracellular to periplasm) | L-Valine [extracellular] <=> L-Valine [periplasm] | several | - | - | -
PPTtex: Phosphonate transport via diffusion (extracellular to periplasm) | Phosphonate [extracellular] <=> Phosphonate [periplasm] | several | - | G_KOQ43534__46__1 [KOQ43534.1] | -
SERtex: L-serine transport via diffusion (extracellular to periplasm) | L-Serine [extracellular] <=> L-Serine [periplasm] | several | - | - | -
NOtex: Nitric oxide transport via diffusion (extracellular to periplasm) | Nitric oxide [extracellular] <=> Nitric oxide [periplasm] | several | - | - | -
N2Otex: Nitrious oxide transport via diffusion (extracellular to periplasm) | Nitrous oxide [extracellular] <=> Nitrous oxide [periplasm] | several | - | - | -
PEAMNtex: Phenethylamine transport via diffusion (extracellular to periplasm) | Phenethylamine [extracellular] <=> Phenethylamine [periplasm] | several | - | - | -
SO3tex: Sulfite transport via diffusion (extracellular to periplasm) | Sulfite [extracellular] <=> Sulfite [periplasm] | several | - | G_KOQ40449__46__1 [KOQ40449.1] | -
SO4tex: Sulfate transport via diffusion (extracellular to periplasm) | Sulfate [extracellular] <=> Sulfate [periplasm] | several | - | - | -
SUCCtex: Succinate transport via diffusion (extracellular to periplasm) | Succinate [extracellular] <=> Succinate [periplasm] | several | - | - | -
CITtex: Citrate transport via diffusion (extracellular to periplasm) | Citrate [extracellular] <=> Citrate [periplasm] | several | - | G_KOQ36685__46__1 [KOQ36685.1] | -
METtex: L-methionine transport via diffusion (extracellular to periplasm) | L-Methionine [extracellular] <=> L-Methionine [periplasm] | several | - | - | -
MOBDtex: Molybdate transport via diffusion (extracellular to periplasm) | Molybdate [extracellular] <=> Molybdate [periplasm] | several | - | G_KOQ47296__46__1 [KOQ47296.1] | -
NI2tex: Nickel transport via diffusion (extracellular to periplasm) | Nickel [extracellular] <=> Nickel [periplasm] | several | - | - | -
NACtex: Nicotinic acid transport via diffusion (extracellular to periplasm) | Nicotinate [extracellular] <=> Nicotinate [periplasm] | several | - | - | -
NH4tex: Ammonia transport via diffusion (extracellular to periplasm) | Ammonium [extracellular] <=> Ammonium [periplasm] | several | - | - | -
H2O2tex: Hydrogen peroxide transport via diffusion (external) | Hydrogen peroxide [extracellular] <=> Hydrogen peroxide [periplasm] | several | - | - | -
ADEtex: Adenine transport via diffusion (extracellular to periplasm) | Adenine [extracellular] <=> Adenine [periplasm] | several | - | G_KOQ48551__46__1 [KOQ48551.1] | -
ALAtex: L-alanine transport via diffusion (extracellular to periplasm) | L-Alanine [extracellular] <=> L-Alanine [periplasm] | several | - | - | -
ARBtex: L-arabinose transport via diffusion (extracellular to periplasm) | L-Arabinose [extracellular] <=> L-Arabinose [periplasm] | several | - | G_KOQ41534__46__1 [KOQ41534.1] | -
ASCBtex: L-ascorbate transport via diffusion (extracellular to periplasm) | L-Ascorbate [extracellular] <=> L-Ascorbate [periplasm] | several | - | - | -
BUTtex: Butyrate transport via diffusion (extracellular to periplasm) | Butyrate (n-C4:0) [extracellular] <=> Butyrate (n-C4:0) [periplasm] | several | - | - | -
FE3tex: Iron (III) transport via diffusion (extracellular to periplasm) | Iron (Fe3+) [extracellular] <=> Iron (Fe3+) [periplasm] | several | - | - | -
MG2tex: Magnesium (Mg+2) transport via diffusion (extracellular to periplasm) | Magnesium [extracellular] <=> Magnesium [periplasm] | several | - | G_KOQ52306__46__1 [KOQ52306.1] | -
Zn2tex: Zinc (Zn+2) transport via diffusion (extracellular to periplasm) | Zinc [extracellular] <=> Zinc [periplasm] | several | - | - | -
CD2tex: Cadmium (Cd+2) transport via diffusion (extracellular to periplasm) | Cadmium [extracellular] <=> Cadmium [periplasm] | several | - | G_KOQ47752__46__1 [KOQ47752.1] | -
CO2tex: CO2 transport via diffusion (extracellular to periplasm) | CO2 [extracellular] <=> CO2 [periplasm] | several | - | - | -
COBALT2tex: Cobalt (Co+2) transport via diffusion (extracellular to periplasm) | Co2+ [extracellular] <=> Co2+ [periplasm] | several | - | - | -
CSNtex: Cytosine transport via diffusion (extracellular to periplasm) | Cytosine [extracellular] <=> Cytosine [periplasm] | several | - | - | -
XTSNtex: Xanthosine transport via diffusion (extracellular to periplasm) | Xanthosine [extracellular] <=> Xanthosine [periplasm] | several | - | G_KOQ44777__46__1 [KOQ44777.1] | -
CYStex: L-cysteine transport via diffusion (extracellular to periplasm) | L-Cysteine [extracellular] <=> L-Cysteine [periplasm] | several | - | - | -
H2Stex: H2s transport via diffusion (extracellular to periplasm) | Hydrogen sulfide [extracellular] <=> Hydrogen sulfide [periplasm] | several | - | - | -
CMPtex: CMP transport via diffusion (extracellular to periplasm) | CMP [extracellular] <=> CMP [periplasm] | several | - | G_KOQ48590__46__1 [KOQ48590.1] or G_KOQ52717__46__1 [KOQ52717.1] or G_KOQ43963__46__1 [KOQ43963.1] or G_KOQ52810__46__1 [KOQ52810.1] | -
CU2tex: Copper (Cu+2) transport via diffusion (extracellular to periplasm) | Copper [extracellular] <=> Copper [periplasm] | several | - | - | -
CLtex: Chloride (Cl-1) transport via diffusion (extracellular to periplasm) | Chloride [extracellular] <=> Chloride [periplasm] | several | - | - | -
MNtex: Manganese (Mn+2) transport via diffusion (extracellular to periplasm) | Manganese [extracellular] <=> Manganese [periplasm] | several | - | - | -
ACSERtex: O-Acetyl-L-serine transport via diffusion (extracellular to periplasm) | O-Acetyl-L-serine [extracellular] <=> O-Acetyl-L-serine [periplasm] | several | - | G_KOQ52435__46__1 [KOQ52435.1] or G_KOQ52095__46__1 [KOQ52095.1] | -
MALtex: Malate transport via diffusion (extracellular to periplasm) | L-Malate [extracellular] <=> L-Malate [periplasm] | several | - | - | -
THMtex: Thiamine transport via diffusion (extracellular to periplasm) | Thiamin [extracellular] <=> Thiamin [periplasm] | several | - | - | -
PROtex: L-proline transport via diffusion (extracellular to periplasm) | L-Proline [extracellular] <=> L-Proline [periplasm] | several | - | - | -
ASNtex: L-asparagine transport via diffusion (extracellular to periplasm) | L-Asparagine [extracellular] <=> L-Asparagine [periplasm] | several | - | - | -
CA2tex: Calcium (Ca+2) transport via diffusion (extracellular to periplasm) | Calcium [extracellular] <=> Calcium [periplasm] | several | 3.6.3.8 | - | -
MALDtex: D-Malate transport via diffusion (extracellular to periplasm) | D-Malate [extracellular] <=> D-Malate [periplasm] | several | - | - | -
MEOHtex: Methanol transport via diffusion (extracellular to periplasm) | Methanol [extracellular] <=> Methanol [periplasm] | several | - | - | -
BTNtex: Biotin transport via diffusion (extracellular to periplasm) | Biotin [extracellular] <=> Biotin [periplasm] | several | - | G_KOQ53684__46__1 [KOQ53684.1] | -
PYDXtex: Pyridoxal transport via diffusion (extracellular) | Pyridoxal [extracellular] <=> Pyridoxal [periplasm] | several | - | - | -
QUIN2tex: Quinate transport via diffusion (extracellular to periplasm) | Quinate [extracellular] <=> Quinate [periplasm] | several | - | G_KOQ41841__46__1 [KOQ41841.1] | -
NO3tex: Nitrate transport via diffusion (extracellular to periplasm) | Nitrate [extracellular] <=> Nitrate [periplasm] | several | - | - | -
ALLTNtex: Allantoin transport via diffusion (extracellular to periplasm) | Allantoin [extracellular] <=> Allantoin [periplasm] | several | - | - | -
ORNtex: Ornithine transport via diffusion (extracellular to periplasm) | Ornithine [extracellular] <=> Ornithine [periplasm] | several | - | - | -
12PPDStex: (S)-Propane-1,2-diol transport via diffusion (extracellular to periplasm) | (S)-Propane-1,2-diol [extracellular] <=> (S)-Propane-1,2-diol [periplasm] | several | - | - | -
AKGtex: Alpha-ketoglutarate transport via diffusion (extracellular to periplasm) | 2-Oxoglutarate [extracellular] <=> 2-Oxoglutarate [periplasm] | several | - | - | -
PPAtex: Propionate transport via diffusion | Propionate (n-C3:0) [extracellular] <=> Propionate (n-C3:0) [periplasm] | several | - | - | -
THRtex: L-threonine transport via diffusion (extracellular to periplasm) | L-Threonine [extracellular] <=> L-Threonine [periplasm] | several | - | - | -
ACACtex: Acetoacetate transport via diffusion (extracellular to periplasm) | Acetoacetate [extracellular] <=> Acetoacetate [periplasm] | several | - | - | -
PYRtex: Pyruvate transport via diffusion (extracellular to periplasm) | Pyruvate [extracellular] <=> Pyruvate [periplasm] | several | - | - | -
GALCTNLtex: L-galactonate transport via diffusion (extracellular to periplasm) | L-Galactonate [extracellular] <=> L-Galactonate [periplasm] | several | - | G_KOQ35889__46__1 [KOQ35889.1] | -
O2Stex: Superoxide anion transport via diffusion (extracellular to periplasm) | Superoxide anion [extracellular] <=> Superoxide anion [periplasm] | several | - | G_KOQ39506__46__1 [KOQ39506.1] | -
TUNGStex: Tungstate transport via diffusion (extracellular to periplasm) | Tungstate [extracellular] <=> Tungstate [periplasm] | several | - | G_KOQ39679__46__1 [KOQ39679.1] | -
TARTRDtex: D-tartrate transport via diffusion (extracellular to periplasm) | D-tartrate [extracellular] <=> D-tartrate [periplasm] | several | - | G_KOQ52581__46__1 [KOQ52581.1] | -
TTRCYCtex: Tetracycline transport via diffusion (extracellular to periplasm) | Tetracycline [extracellular] <=> Tetracycline [periplasm] | several | - | G_KOQ53473__46__1 [KOQ53473.1] | -
NAtex: Sodium transport via diffusion (extracellular to periplasm) | Sodium [extracellular] <=> Sodium [periplasm] | several | - | G_KOQ43363__46__1 [KOQ43363.1] | -
METDtex: D-methionine transport via diffusion (extracellular to periplasm) | D-Methionine [extracellular] <=> D-Methionine [periplasm] | several | - | G_KOQ41703__46__1 [KOQ41703.1] or G_KOQ38394__46__1 [KOQ38394.1] | -

Genes: G_KOQ49855__46__1, G_KOQ49596__46__1, G_KOQ47915__46__1, G_KOQ53548__46__1, G_KOQ47626__46__1, G_KOQ39633__46__1, G_KOQ51341__46__1, G_KOQ53849__46__1, G_KOQ53855__46__1, G_KOQ52688__46__1, G_KOQ35983__46__1, G_KOQ49125__46__1, G_KOQ49126__46__1, G_KOQ43534__46__1, G_KOQ40449__46__1, G_KOQ36685__46__1, G_KOQ47296__46__1, G_KOQ48551__46__1, G_KOQ41534__46__1, G_KOQ52306__46__1, G_KOQ47752__46__1, G_KOQ44777__46__1, G_KOQ48590__46__1, G_KOQ52717__46__1, G_KOQ43963__46__1, G_KOQ52810__46__1, G_KOQ52435__46__1, G_KOQ52095__46__1, G_KOQ53684__46__1, G_KOQ41841__46__1, G_KOQ35889__46__1, G_KOQ39506__46__1, G_KOQ39679__46__1, G_KOQ52581__46__1, G_KOQ53473__46__1, G_KOQ43363__46__1, G_KOQ41703__46__1, G_KOQ38394__46__1